SRR9275458.asm1 (Gibbons-Lab/2021_microbiome_course_data): Transport of unknown mechanism
Organism: an organism or community that the file does not name
5 reactions and 1 gene.
The model file names no subsystems; reactions are grouped by the subsystem or pathway that their identifiers have in BiGG, VMH, KEGG or MetaCyc, so a group may be only a fragment of its pathway.

- Acetamide [extracellular space] => Acetamide [cytosol]. Acetamide transport, extracellular, no gene assigned.
- Biotin [cytosol] <=> Biotin [extracellular space]. Release of biotin across the basolatral membrane, encoded by k141_10_137.
- 4,5-dihydroxy-2,3-pentanedione [cytosol] => 4,5-dihydroxy-2,3-pentanedione [extracellular space]. DHPt, no gene assigned.
- Isobutanol [cytosol] => Isobutanol [extracellular space]. IBTOLt, no gene assigned.
- Succinate [extracellular space] <=> Succinate [cytosol]. Succinate transport via diffusion, no gene assigned.